beta-Alanine metabolism in Acaryochloris marina MBIC11017
Subsystem of KBase model GCF_000018105.1, a genome-scale metabolic model of Acaryochloris marina MBIC11017. It holds 4 reactions and 5 genes.
The model file names no subsystems; reactions are grouped by the subsystem or pathway that their identifiers have in BiGG, VMH, KEGG or MetaCyc, so a group may be only a fragment of its pathway.

reaction | equation | compartment | EC | gene rule | PMID
rxn02181_c0: 3-Hydroxypropionyl-CoA hydro-lyase | 3-Hydroxypropanoyl-CoA ⇌ H2O + Acrylyl-CoA | cytosol | 4.2.1.116, 4.2.1.17 | AM1_RS07235 | -
rxn00346_c0: L-aspartate 1-carboxy-lyase (beta-alanine-forming) | L-Aspartate + H+ → CO2 + beta-Alanine | cytosol | 4.1.1.11, 4.1.1.15 | AM1_RS10615 | -
rxn00653_c0: 3-aminopropanal:NAD+ oxidoreductase | NADH + 2 H+ + beta-Alanine ⇌ H2O + NAD + 3-Aminopropanal | cytosol | 1.2.1.-, 1.2.1.19, 1.2.1.3 | AM1_RS05955 and AM1_RS14130 | -
rxn01791_c0: (R)-Pantoate:beta-alanine ligase (AMP-forming) | ATP + beta-Alanine + Pantoate → PPi + AMP + 2 H+ + PAN | cytosol | 6.3.2.1 | AM1_RS11845 | -

Genes: AM1_RS07235, AM1_RS10615, AM1_RS05955, AM1_RS14130, AM1_RS11845